One subsystem of Lactobacillus rhamnosus strain Lrh7 (Tjmoutinho/Lactobacillus), a genome-scale metabolic model of Lacticaseibacillus rhamnosus: 8 reactions and 13 genes.
The model file names no subsystems; reactions are grouped by the subsystem or pathway that their identifiers have in BiGG, VMH, KEGG or MetaCyc, so a group may be only a fragment of its pathway.

- Glucose-1-phosphate + TTP <-> PPi + dTDPglucose in the cytosol. dTTP:alpha-D-glucose-1-phosphate thymidylyltransferase (EC 2.7.7.24), encoded by 47715_._152_._peg_._2282 or 47715_._152_._peg_._2870 or 47715_._152_._peg_._673.
- dTDPglucose -> H2O + dTDP-4-oxo-6-deoxy-D-glucose in the cytosol. dTDPglucose 4,6-hydro-lyase (EC 4.2.1.46), encoded by 47715_._152_._peg_._2280 or 47715_._152_._peg_._2872.
- dTDP-4-oxo-6-deoxy-D-glucose <-> dTDP-4-oxo-L-rhamnose in the cytosol. dTDP-4-dehydro-6-deoxy-D-glucose 3,5-epimerase (EC 5.1.3.13), encoded by 47715_._152_._peg_._2281 or 47715_._152_._peg_._2871 or 47715_._152_._peg_._760.
- NADP + dTDP-rhamnose <-> NADPH + H+ + dTDP-4-oxo-L-rhamnose in the cytosol. dTDP-6-deoxy-L-mannose:NADP+ 4-oxidoreductase (EC 1.1.1.133), encoded by 47715_._152_._peg_._2279 or 47715_._152_._peg_._2279.
- H2O + Inositol 3-phosphate -> Phosphate + L-Inositol in the cytosol. 1D-myo-Inositol 3-phosphate phosphohydrolase (EC 3.1.3.25), encoded by 47715_._152_._peg_._96.
- NAD + L-Inositol <-> NADH + H+ + 2-Inosose in the cytosol. myo-Inositol:NAD+ 2-oxidoreductase (EC 1.1.1.18), encoded by 47715_._152_._peg_._1863.
- ATP + Streptomycin <-> ADP + Streptomycin 6-phosphate in the cytosol. ATP:streptomycin 6-phosphotransferase (EC 2.7.1.72), encoded by 47715_._152_._peg_._357.
- ATP + D-Glucose <-> ADP + H+ + D-glucose-6-phosphate in the cytosol. ATP:D-glucose 6-phosphotransferase (EC 2.7.1.1, 2.7.1.2), encoded by 47715_._152_._peg_._1764.

Genes: 47715_._152_._peg_._2281, 47715_._152_._peg_._2871, 47715_._152_._peg_._760, 47715_._152_._peg_._2280, 47715_._152_._peg_._2872, 47715_._152_._peg_._1863, 47715_._152_._peg_._2282, 47715_._152_._peg_._2870, 47715_._152_._peg_._673, 47715_._152_._peg_._96, 47715_._152_._peg_._357, 47715_._152_._peg_._1764, 47715_._152_._peg_._2279

Subsystem: Streptomycin biosynthesis